Biosynthesis of nucleotide sugars - Singulisphaera photorubra
KEGG pathway sing01250
Organism: Singulisphaera photorubra (Prokaryotes > Bacteria > Planctomycetota > Singulisphaera)
Derived from the reference map by orthology, which does not show that the pathway is active here.
Only part of this genome's gene assignments is listed here.
Class: Pathway map

CMP-KDO biosynthesis, ribulose-5P => CMP-KDO (module M00063, complete in this genome):
1. D-Ribulose 5-phosphate => D-Arabinose 5-phosphate. Reaction R01530.
2. D-Arabinose 5-phosphate => 3-Deoxy-D-manno-octulosonate 8-phosphate. 3-Deoxy-D-manno-octulosonate 8-phosphate + Orthophosphate <=> Phosphoenolpyruvate + D-Arabinose 5-phosphate + H2O (R03254, EC 2.5.1.55). Catalysed by 2-dehydro-3-deoxyphosphooctonate aldolase (KDO 8-P synthase): kdsA (V5E97_08285).
3. 3-Deoxy-D-manno-octulosonate 8-phosphate => 3-Deoxy-D-manno-octulosonate. Reaction R03350.
4. 3-Deoxy-D-manno-octulosonate => CMP-3-deoxy-D-manno-octulosonate. CTP + 3-Deoxy-D-manno-octulosonate <=> Diphosphate + CMP-3-deoxy-D-manno-octulosonate (R03351, EC 2.7.7.38). Catalysed by 3-deoxy-manno-octulosonate cytidylyltransferase (CMP-KDO synthetase): kdsB (V5E97_18340).

GDP-Man biosynthesis, Fru-6P => GDP-Man (module M01000, complete in this genome):
1. D-Fructose 6-phosphate <=> D-Mannose 6-phosphate. Reaction R00772.
2. D-Mannose 6-phosphate <=> D-Mannose 1-phosphate (R01818, EC 5.4.2.8). Catalysed by phosphomannomutase: glmM (V5E97_14855).
3. D-Mannose 1-phosphate => GDP-mannose. GTP + D-Mannose 1-phosphate <=> Diphosphate + GDP-mannose (R00885, EC 2.7.7.13). Catalysed by mannose-1-phosphate guanylyltransferase: V5E97_13630.

Further reactions:
- D-Fructose 6-phosphate => D-Glucosamine 6-phosphate. L-Glutamine + D-Fructose 6-phosphate <=> L-Glutamate + D-Glucosamine 6-phosphate (R00768, EC 2.6.1.16). Catalysed by glutamine---fructose-6-phosphate transaminase (isomerizing): glmS (V5E97_19650).
- D-glycero-beta-D-manno-Heptose 7-phosphate => D-glycero-beta-D-manno-Heptose 1,7-bisphosphate. ATP + D-glycero-beta-D-manno-Heptose 7-phosphate <=> ADP + D-glycero-beta-D-manno-Heptose 1,7-bisphosphate (R05646, EC 2.7.1.167). Catalysed by D-beta-D-heptose 7-phosphate kinase / D-beta-D-heptose 1-phosphate adenosyltransferase: rfaE2 (V5E97_18925).
- D-glycero-beta-D-manno-Heptose 1-phosphate => ADP-D-glycero-beta-D-manno-heptose. ATP + D-glycero-beta-D-manno-Heptose 1-phosphate <=> Diphosphate + ADP-D-glycero-beta-D-manno-heptose (R05644, EC 2.7.7.70). Catalysed by D-beta-D-heptose 7-phosphate kinase / D-beta-D-heptose 1-phosphate adenosyltransferase: rfaE2.
- D-Glucose 1-phosphate => CDP-glucose. CTP + D-Glucose 1-phosphate <=> Diphosphate + CDP-glucose (R00956, EC 2.7.7.33). Catalysed by glucose-1-phosphate cytidylyltransferase: rfbF (V5E97_09140).
- GDP-mannose => GDP-4-dehydro-6-deoxy-D-mannose. GDP-mannose <=> GDP-4-dehydro-6-deoxy-D-mannose + H2O (R00888, EC 4.2.1.47). Catalysed by GDPmannose 4,6-dehydratase: gmd (V5E97_16240).
- alpha-D-Galactose => alpha-D-Galactose 1-phosphate. ATP + alpha-D-Galactose <=> ADP + alpha-D-Galactose 1-phosphate (R01092, EC 2.7.1.6). Catalysed by galactokinase: galK (V5E97_02775).
- UDP-N-acetyl-alpha-D-glucosamine <=> UDP-N-acetyl-D-mannosamine (R00420, EC 5.1.3.14). Catalysed by UDP-N-acetylglucosamine 2-epimerase (non-hydrolysing): wecB (V5E97_08710).
- UDP-glucose <=> UDP-alpha-D-galactose (R00291, EC 5.1.3.2). Catalysed by UDP-glucose 4-epimerase: galE (V5E97_09050), galE (V5E97_09825).
- alpha-D-Glucose 6-phosphate <=> D-Fructose 6-phosphate (R13199, EC 5.3.1.9). Catalysed by glucose-6-phosphate isomerase: pgi (V5E97_00930).

Modules complete in this genome:
- CMP-KDO biosynthesis, ribulose-5P => CMP-KDO (M00063)
- UDP-Gal biosynthesis, Gal => UDP-Gal (M00554)
- UDP-ManNAcA biosynthesis, UDP-GlcNAc => UDP-ManNAcA (M01014)
- GDP-Man biosynthesis, Fru-6P => GDP-Man (M01000)
- GDP-D-Rha biosynthesis, GDP-Man => GDP-D-Rha (M01018)
